Purine metabolism in Turicibacter sanguinis PC909
Subsystem of EMBL GEMs Turicibacter sanguinis PC909, a genome-scale metabolic model of Turicibacter sanguinis PC909. It holds 3 reactions and 2 genes.
The model file names no subsystems; reactions are grouped by the subsystem or pathway that their identifiers have in BiGG, VMH, KEGG or MetaCyc, so a group may be only a fragment of its pathway.

- ATP + Deoxyadenosine -> ADP + DAMP + H+ in the cytosol. Deoxyadenosine kinase (EC 2.7.1.76), encoded by WP_006785795.1.
- ATP + Deoxyguanosine -> ADP + DGMP + H+ in the cytosol. Deoxyguanosine kinase (EC 2.7.1.113, 2.7.1.145, 2.7.1.74), encoded by HLK68_RS03505 [WP_006785794_1].
- ATP + IDP -> ADP + ITP in the cytosol. Nucleoside diphosphate kinase  ATPIDP (EC 2.7.4.6), no gene assigned.